One subsystem of SRR9220227.asm1 (Gibbons-Lab/2021_microbiome_course_data), a genome-scale metabolic model of an organism or community that the file does not name: 11 reactions and 4 genes.
The model file names no subsystems; reactions are grouped by the subsystem or pathway that their identifiers have in BiGG, VMH, KEGG or MetaCyc, so a group may be only a fragment of its pathway.

- H+ + 2 NADPH + 2 4 6 Trinitrotoluene → 4 Hydroxylamino 2 6 dinitrotoluene + H2O + 2 NADP+ in the cytosol. TNT nitroreductase 4 Hydroxylamino 2 6 dinitrotoluene, encoded by k141_338_74.
- 4 Hydroxylamino 2 6 dinitrotoluene + 2 4 6 trinitrotoluene Meisenheimer dihydride complex → N N bis 3 5 dinitrotolyl amine + H2O + Nitrite in the cytosol. 2 4 6 dinitrotoluene meisenheimer dihydrideTNT derived hydroxylamines condensation, spontaneous (no gene).
- N N bis 3 5 dinitrotolyl amine [cytosol] + H+ [periplasm] → N N bis 3 5 dinitrotolyl amine [extracellular space] + H+ [cytosol]. N N bis 3 5 dinitrotolyl  amine extrusion pump, encoded by k141_42_6 and k141_511_7.
- H+ + 2 NADH + 2 4 6 Trinitrotoluene → 4 Hydroxylamino 2 6 dinitrotoluene + H2O + 2 NAD+ in the cytosol. TNT nitroreductase 4 Hydroxylamino 2 6 dinitrotoluene, encoded by k141_338_74 or k141_798_31.
- H+ + 2 NADPH + 2 4 6 Trinitrotoluene → 2 Hydroxylamino 4 6 dinitrotoluene + H2O + 2 NADP+ in the cytosol. TNT nitroreductase 2 Hydroxylamino 4 6 dinitrotoluene, encoded by k141_338_74.
- 2 Hydroxylamino 4 6 dinitrotoluene + 2 4 6 trinitrotoluene Meisenheimer dihydride complex → N 2 methyl 3 5 dinitrophenyl 4 methyl 3 5 dinitroaniline + H2O + Nitrite in the cytosol. 2 4 6 dinitrotoluene meisenheimer dihydrideTNT derived hydroxylamines condensation, spontaneous (no gene).
- N 2 methyl 3 5 dinitrophenyl 4 methyl 3 5 dinitroaniline [cytosol] + H+ [periplasm] → N 2 methyl 3 5 dinitrophenyl 4 methyl 3 5 dinitroaniline [extracellular space] + H+ [cytosol]. N  2 methyl 3 5 dinitrophenyl  4 methyl 3 5 dinitroaniline extrusion pump, encoded by k141_42_6 and k141_511_7.
- H+ + 2 NADH + 2 4 6 Trinitrotoluene → 2 Hydroxylamino 4 6 dinitrotoluene + H2O + 2 NAD+ in the cytosol. TNT nitroreductase 2 Hydroxylamino 4 6 dinitrotoluene, encoded by k141_338_74.
- H+ + NADPH + 2 2 4 6 Trinitrotoluene → NADP+ + 2 2 4 6 Trinitrotoluene Meisenheimer monohydride complex in the cytosol. TNT nitroreductase Meisenheimer monohydride complex forming, encoded by k141_338_74.
- H+ + NADPH + 2 2 4 6 Trinitrotoluene Meisenheimer monohydride complex → NADP+ + 2 2 4 6 trinitrotoluene Meisenheimer dihydride complex in the cytosol. TNT nitroreductase Meisenheimer dihydride complex forming, encoded by k141_338_74.
- H+ [periplasm] + 2 4 6 Trinitrotoluene [cytosol] → H+ [cytosol] + 2 4 6 Trinitrotoluene [extracellular space]. 2 4 6 trinitrotoluene extrusion pump, encoded by k141_42_6 and k141_511_7.

Genes: k141_42_6, k141_511_7, k141_338_74, k141_798_31

Subsystem: Xenobiotic tolerance